Tyrosine metabolism in Enterococcus sp GMD4E
Subsystem of AGORA2 Enterococcus sp GMD4E, a genome-scale metabolic model of Enterococcus sp GMD4E, version 2.01. It holds 5 reactions and 5 genes.

1. 3-Hydroxy-L-Tyrosine Carboxy-Lyase (3HLYTCL), EC 4.1.1.28
   L-dopa + H+ → CO2 + Dopamine  (cytosol)
   Genes: 1169668.3.450.peg or 1169668.3.515.peg

2. prephenate dehydrogenase (PPND), EC 1.3.1.12
   NAD+ + Prephenate → 3-(4-hydroxyphenyl)pyruvate + CO2 + NADH  (cytosol)
   Genes: GMD4E_RS19035

3. Tyrosine Transaminase (TYRTA), EC 2.6.1.1, 2.6.1.5, 2.6.1.57, 2.6.1.9
   2-Oxoglutarate + L-tyrosine ⇌ 3-(4-hydroxyphenyl)pyruvate + L-glutamate  (cytosol)
   Genes: GMD4E_RS15715 or GMD4E_RS20880

4. PrephenateNADP+ oxidoreductase(decarboxylating) (PPND2), EC 1.3.1.13
   NADP+ + Prephenate → 3-(4-hydroxyphenyl)pyruvate + CO2 + NADPH  (cytosol)
   Genes: GMD4E_RS19035

5. L-Tyrosine Carboxy-Lyase (TYRCBOX), EC 4.1.1.25, 4.1.1.28
   H+ + L-tyrosine → CO2 + Tyramine  (cytosol)
   Genes: 1169668.3.450.peg or 1169668.3.515.peg